Lactobacillus sp. HMSC068B07 (Tjmoutinho/Lactobacillus): Glycerolipid metabolism
Organism: Lactobacillus sp. HMSC068B07
3 reactions and 5 genes.
The model file names no subsystems; reactions are grouped by the subsystem or pathway that their identifiers have in BiGG, VMH, KEGG or MetaCyc, so a group may be only a fragment of its pathway.

1. glycerol:NAD+ 2-oxidoreductase (rxn00762_c), EC 1.1.1.6
   NAD + Glycerol <-> NADH + H+ + Glycerone  (cytosol)
   Genes: 1715120_._3_._peg_._1626 or 1715120_._3_._peg_._1626

2. ATP:glycerol 3-phosphotransferase (rxn00615_c), EC 2.7.1.30
   ATP + Glycerol <-> ADP + H+ + Glycerol-3-phosphate  (cytosol)
   Genes: 1715120_._3_._peg_._2158 or 1715120_._3_._peg_._2599

3. Glycerol:NAD+ oxidoreductase (rxn00763_c), EC 1.1.1.-, 1.1.1.1, 1.1.1.21
   NAD + Glycerol <-> NADH + H+ + D-Glyceraldehyde  (cytosol)
   Genes: 1715120_._3_._peg_._2121 or 1715120_._3_._peg_._2714

Genes: 1715120_._3_._peg_._1626, 1715120_._3_._peg_._2158, 1715120_._3_._peg_._2599, 1715120_._3_._peg_._2121, 1715120_._3_._peg_._2714